# Cardiolipin Biosynthesis CL(8:0/16:0/a-21:0/23:0) (SMP0234520)

Organism: Homo sapiens
Category: Metabolite Pathway / Metabolic

## Summary
Cardiolipin (CL) is an important component of the inner mitochondrial membrane where it constitutes about 20% of the total lipid composition. It is essential for the optimal function of numerous enzymes that are involved in mitochondrial energy metabolism (Wikipedia). Cardiolipin biosynthesis occurs mainly in the mitochondria, but there also exists an alternative synthesis route for CDP-diacylglycerol that takes place in the endoplasmic reticulum. This second route may supplement this pathway. All membrane-localized enzymes are coloured dark green in the image. First, dihydroxyacetone phosphate (or glycerone phosphate) from glycolysis is used by the cytosolic enzyme glycerol-3-phosphate dehydrogenase [NAD(+)] to synthesize sn-glycerol 3-phosphate. Second, the mitochondrial outer membrane enzyme glycerol-3-phosphate acyltransferase esterifies an acyl-group to the sn-1 position of sn-glycerol 3-phosphate to form 1-acyl-sn-glycerol 3-phosphate (lysophosphatidic acid or LPA). Third, the enzyme 1-acyl-sn-glycerol-3-phosphate acyltransferase converts LPA into phosphatidic acid (PA or 1,2-diacyl-sn-glycerol 3-phosphate) by esterifying an acyl-group to the sn-2 position of the glycerol backbone. PA is then transferred to the inner mitochondrial membrane to continue cardiolipin synthesis. Fourth, magnesium-dependent phosphatidate cytidylyltransferase catalyzes the conversion of PA into CDP-diacylglycerol. Fifth, CDP-diacylglycerol--glycerol-3-phosphate 3-phosphatidyltransferase synthesizes phosphatidylglycerophosphate (PGP). Sixth, phosphatidylglycerophosphatase and protein-tyrosine phosphatase dephosphorylates PGP to form phosphatidylglycerol (PG). Last, cardiolipin synthase catalyzes the synthesis of cardiolipin by transferring a phosphatidyl group from a second CDP-diacylglycerol to PG. It requires a divalent metal cation cofactor.

## Proteins
Glycerol-3-phosphate dehydrogenase [NAD(+)], cytoplasmic (GPD1, P21695); 1-Acyl-sn-glycerol-3-phosphate acyltransferase epsilon (AGPAT5, Q9NUQ2); Phosphatidate cytidylyltransferase 2 (CDS2, O95674); CDP-diacylglycerol--glycerol-3-phosphate 3-phosphatidyltransferase, mitochondrial (PGS1, Q32NB8); Phosphatidylglycerophosphatase and protein-tyrosine phosphatase 1 (PTPMT1, Q8WUK0); Cardiolipin synthase (CRLS1, Q9UJA2); Glycerol-3-phosphate acyltransferase

## Genes in the diagram
GPAM

## Metabolites
Coenzyme A; Cytidine monophosphate; Cytidine triphosphate; Dihydroxyacetone phosphate; Glycerol 3-phosphate; Hydrogen Ion; LysoPA(8:0/0:0); NAD; NADH; Octanoyl-CoA; PA(8:0/16:0); PG(16:0/16:0); Phosphate; Pyrophosphate; Water

## Reactions among these elements
1. Dihydroxyacetone phosphate + NADH => Glycerol 3-phosphate + NAD; catalyst: Glycerol-3-phosphate dehydrogenase [NAD(+)], cytoplasmic (GPD1)
2. Octanoyl-CoA + Glycerol 3-phosphate => Coenzyme A + LysoPA(8:0/0:0); catalyst: Glycerol-3-phosphate acyltransferase (GPAM)

## References
PMID 16678169, PMID 21173190, PMID 22409430, PMID 16460752, PMID 24549054, PMID 7772607, PMID 14702039, PMID 17974005